A KEGG organism pathway
Organism: Salmonella enterica subsp. enterica serovar Bareilly (Prokaryotes > Bacteria > Enterobacteria > Salmonella)
The steps and any description are KEGG's general ones. This genome's genes are matched to them by orthology.

## Reaction sequence 1
1. D-Galactose <=> alpha-D-Galactose (R10619, EC 5.1.3.3). Catalysed by aldose 1-epimerase: galM (SEEB0189_015485).
2. alpha-D-Galactose => alpha-D-Galactose 1-phosphate. ATP + alpha-D-Galactose <=> ADP + alpha-D-Galactose 1-phosphate (R01092, EC 2.7.1.6). Catalysed by galactokinase: SEEB0189_015480.
3. alpha-D-Galactose 1-phosphate + UDP-glucose <=> UDP-alpha-D-galactose + D-Glucose 1-phosphate. UDP-glucose + alpha-D-Galactose 1-phosphate <=> D-Glucose 1-phosphate + UDP-alpha-D-galactose (R00955, EC 2.7.7.12). Catalysed by UDPglucose--hexose-1-phosphate uridylyltransferase: SEEB0189_015475.
4. UDP-alpha-D-galactose <=> UDP-glucose. UDP-glucose <=> UDP-alpha-D-galactose (R00291, EC 5.1.3.2). Catalysed by UDP-glucose 4-epimerase: SEEB0189_015470.

## Reaction sequence 2
1. D-Galactonate => 2-Dehydro-3-deoxy-D-galactonate. D-Galactonate <=> 2-Dehydro-3-deoxy-D-galactonate + H2O (R03033, EC 4.2.1.6). Catalysed by galactonate dehydratase: SEEB0189_000720.
2. 2-Dehydro-3-deoxy-D-galactonate => 2-Dehydro-3-deoxy-6-phospho-D-galactonate. ATP + 2-Dehydro-3-deoxy-D-galactonate <=> ADP + 2-Dehydro-3-deoxy-6-phospho-D-galactonate (R03387, EC 2.7.1.58). Catalysed by 2-dehydro-3-deoxygalactonokinase: SEEB0189_000710.
3. 2-Dehydro-3-deoxy-6-phospho-D-galactonate => D-Glyceraldehyde 3-phosphate. 2-Dehydro-3-deoxy-6-phospho-D-galactonate <=> Pyruvate + D-Glyceraldehyde 3-phosphate (R01064, EC 4.1.2.21). Catalysed by 2-dehydro-3-deoxyphosphogalactonate aldolase: SEEB0189_000715.
4. D-Glyceraldehyde 3-phosphate => 3-Phospho-D-glyceroyl phosphate. D-Glyceraldehyde 3-phosphate + Orthophosphate + NAD+ <=> 3-Phospho-D-glyceroyl phosphate + NADH + H+ (R01061, EC 1.2.1.12). Catalysed by glyceraldehyde 3-phosphate dehydrogenase (phosphorylating): SEEB0189_013125.
5. 3-Phospho-D-glyceroyl phosphate => 3-Phospho-D-glycerate. ATP + 3-Phospho-D-glycerate <=> ADP + 3-Phospho-D-glyceroyl phosphate (R01512, EC 2.7.2.3). Catalysed by phosphoglycerate kinase: SEEB0189_004540.

## Further reactions
- D-Tagatose <=> D-Tagatose 6-phosphate. ATP + D-Tagatose <=> ADP + D-Tagatose 6-phosphate (R02927, EC 2.7.1.101). Catalysed by tagatose kinase: SEEB0189_003615.
- D-Tagatose 6-phosphate <=> D-Tagatose 1,6-bisphosphate. D-Tagatose 6-phosphate + ATP <=> D-Tagatose 1,6-bisphosphate + ADP (R03236, EC 2.7.1.11). Catalysed by 6-phosphofructokinase 1: SEEB0189_022035; 6-phosphofructokinase 2: SEEB0189_012900.
- D-Tagatose 1,6-bisphosphate <=> Glycerone phosphate + D-Glyceraldehyde 3-phosphate (R01069, EC 4.1.2.40). Catalysed by tagatose 1,6-diphosphate aldolase GatY/KbaY: gatY (SEEB0189_003605); D-tagatose-1,6-bisphosphate aldolase subunit GatZ/KbaZ: SEEB0189_003585.
- D-Tagatose 6-phosphate <=> D-Tagatose 1,6-bisphosphate. CTP + D-Tagatose 6-phosphate <=> CDP + D-Tagatose 1,6-bisphosphate (R03237, EC 2.7.1.11). Catalysed by 6-phosphofructokinase 1: SEEB0189_022035; 6-phosphofructokinase 2: SEEB0189_012900.
- D-Tagatose 6-phosphate <=> D-Tagatose 1,6-bisphosphate. UTP + D-Tagatose 6-phosphate <=> UDP + D-Tagatose 1,6-bisphosphate (R03238, EC 2.7.1.11). Catalysed by 6-phosphofructokinase 1: SEEB0189_022035; 6-phosphofructokinase 2: SEEB0189_012900.
- D-Tagatose 6-phosphate <=> D-Tagatose 1,6-bisphosphate. ITP + D-Tagatose 6-phosphate <=> IDP + D-Tagatose 1,6-bisphosphate (R03239, EC 2.7.1.11). Catalysed by 6-phosphofructokinase 1: SEEB0189_022035; 6-phosphofructokinase 2: SEEB0189_012900.
- Galactitol => Galactitol 1-phosphate. Galactitol + Protein N(pi)-phospho-L-histidine <=> Galactitol 1-phosphate + Protein histidine (R05570, EC 2.7.1.200). Catalysed by galactitol PTS system EIIA component: SEEB0189_000960, SEEB0189_003580, SEEB0189_011430; galactitol PTS system EIIB component: SEEB0189_000965, SEEB0189_003575, SEEB0189_011445; galactitol PTS system EIIC component: gatC (SEEB0189_000970), gatC (SEEB0189_003570), SEEB0189_011440.
- Galactitol 1-phosphate => D-Tagatose 6-phosphate. Galactitol 1-phosphate + NAD+ <=> D-Tagatose 6-phosphate + NADH + H+ (R05571, EC 1.1.1.251). Catalysed by galactitol-1-phosphate 5-dehydrogenase: SEEB0189_003565.
- D-Galactose <=> D-Tagatose (R13545, EC 5.3.1.4). Catalysed by L-arabinose isomerase: SEEB0189_018880.
- alpha-D-Glucose <=> alpha-D-Glucose 6-phosphate. ATP + alpha-D-Glucose <=> ADP + alpha-D-Glucose 6-phosphate (R01786, EC 2.7.1.2). Catalysed by glucokinase: glk (SEEB0189_007550).
- alpha-D-Galactosyl-(1->3)-1D-myo-inositol <=> D-Galactose + myo-Inositol. alpha-D-Galactosyl-(1->3)-1D-myo-inositol + H2O <=> myo-Inositol + D-Galactose (R01194, EC 3.2.1.22). Catalysed by alpha-galactosidase: SEEB0189_020940.
- Raffinose => Sucrose. Raffinose + H2O <=> D-Galactose + Sucrose (R01103, EC 3.2.1.22). Catalysed by alpha-galactosidase: SEEB0189_020940.
- Sucrose => D-Glucose + D-Fructose. Sucrose + H2O <=> D-Fructose + D-Glucose (R00801, EC 3.2.1.20). Catalysed by alpha-glucosidase: SEEB0189_017290.
- Melibiose => D-Galactose + D-Glucose. Melibiose + H2O <=> D-Galactose + D-Glucose (R01101, EC 3.2.1.22). Catalysed by alpha-galactosidase: SEEB0189_020940.
- Stachyose => D-Galactose + Raffinose. Stachyose + H2O <=> Raffinose + D-Galactose (R03634, EC 3.2.1.22). Catalysed by alpha-galactosidase: SEEB0189_020940.
- D-Gal alpha 1->6D-Gal alpha 1->6D-Glucose => Melibiose + D-Galactose. D-Gal alpha 1->6D-Gal alpha 1->6D-Glucose + H2O <=> D-Galactose + Melibiose (R05549, EC 3.2.1.22). Catalysed by alpha-galactosidase: SEEB0189_020940.
- D-Glucose 1-phosphate <=> UDP-glucose. UTP + D-Glucose 1-phosphate <=> Diphosphate + UDP-glucose (R00289, EC 2.7.7.9). Catalysed by UTP--glucose-1-phosphate uridylyltransferase: SEEB0189_009015, SEEB0189_010740.
- D-Glucose 1-phosphate <=> alpha-D-Glucose 6-phosphate (R00959, EC 5.4.2.2). Catalysed by phosphoglucomutase: SEEB0189_015795.
- 3-beta-D-Galactosyl-sn-glycerol <=> Glycerol + D-Galactose. 3-beta-D-Galactosyl-sn-glycerol + H2O <=> D-Galactose + Glycerol (R01104, EC 3.2.1.22). Catalysed by alpha-galactosidase: SEEB0189_020940.
- Epimelibiose <=> D-Mannose + D-Galactose. Epimelibiose + H2O <=> D-Mannose + D-Galactose (R01329, EC 3.2.1.22). Catalysed by alpha-galactosidase: SEEB0189_020940.
- Melibiitol <=> D-Sorbitol + D-Galactose. Melibiitol + H2O <=> D-Sorbitol + D-Galactose (R02926, EC 3.2.1.22). Catalysed by alpha-galactosidase: SEEB0189_020940.

The pathway described above: Galactose metabolism - Salmonella enterica subsp. enterica serovar Bareilly
KEGG pathway seeb00052
Class: Metabolism > Carbohydrate metabolism

## Modules complete in this genome
- Galactonate degradation, De Ley-Doudoroff pathway, galactonate => glycerate-3P (M00552)
- Galactose degradation, Leloir pathway, galactose => alpha-D-glucose-1P (M00632)
- UDP-Gal biosynthesis, Gal => UDP-Gal (M00554)
